A KEGG organism pathway
Organism: Dysgonomonas sp. HDW5B (Prokaryotes > Bacteria > Bacteroidota > Dysgonomonas)
The steps and any description are KEGG's general ones. This genome's genes are matched to them by orthology.
Only part of this genome's gene assignments is listed here.

[Reaction sequence 1]
1) beta-D-Glucose 6-phosphate => D-Glucono-1,5-lactone 6-phosphate. beta-D-Glucose 6-phosphate + NADP+ <=> D-Glucono-1,5-lactone 6-phosphate + NADPH + H+ (R02736, EC 1.1.1.363, 1.1.1.49). Catalysed by glucose-6-phosphate 1-dehydrogenase: zwf (G7051_09645). Alternatively: beta-D-Glucose 6-phosphate + NAD+ <=> D-Glucono-1,5-lactone 6-phosphate + NADH + H+ (R10907, EC 1.1.1.363). Catalysed by glucose-6-phosphate 1-dehydrogenase: zwf.
2) D-Glucono-1,5-lactone 6-phosphate => 6-Phospho-D-gluconate. D-Glucono-1,5-lactone 6-phosphate + H2O <=> 6-Phospho-D-gluconate (R02035, EC 3.1.1.31). Catalysed by 6-phosphogluconolactonase: pgl (G7051_09650); 6-phosphogluconolactonase: G7051_17695.
3) 6-Phospho-D-gluconate => D-Ribulose 5-phosphate. 6-Phospho-D-gluconate + NADP+ <=> D-Ribulose 5-phosphate + CO2 + NADPH + H+ (R01528, EC 1.1.1.44). Catalysed by 6-phosphogluconate dehydrogenase: gnd (G7051_09640). Alternatively: 6-Phospho-D-gluconate + NAD+ <=> D-Ribulose 5-phosphate + CO2 + NADH + H+ (R10221, EC 1.1.1.343). Catalysed by 6-phosphogluconate dehydrogenase: gnd.

[Reaction sequence 2 (genes listed for only part of it)]
1) beta-D-Glucose 6-phosphate => D-Glucono-1,5-lactone 6-phosphate. Reaction R02736 (zwf), as in step 1 of reaction sequence 1. Alternatively: Reaction R10907 (zwf), as in step 1 of reaction sequence 1.
2) D-Glucono-1,5-lactone 6-phosphate => 6-Phospho-D-gluconate. Reaction R02035 (pgl, G7051_17695), as in step 2 of reaction sequence 1.
3) 6-Phospho-D-gluconate => D-Ribulose 5-phosphate. Reaction R01528 (gnd), as in step 3 of reaction sequence 1. Alternatively: Reaction R10221 (gnd), as in step 3 of reaction sequence 1.
4) D-Ribulose 5-phosphate <=> D-Xylulose 5-phosphate (R01529, EC 5.1.3.1). Catalysed by ribulose-phosphate 3-epimerase: G7051_05075.
5) From the product of step 3: D-Ribulose 5-phosphate <=> D-Ribose 5-phosphate. D-Ribose 5-phosphate <=> D-Ribulose 5-phosphate (R01056, EC 5.3.1.6). Catalysed by ribose 5-phosphate isomerase B: rpiB (G7051_16755).
6) D-Ribose 5-phosphate + D-Xylulose 5-phosphate <=> Sedoheptulose 7-phosphate + D-Glyceraldehyde 3-phosphate. Sedoheptulose 7-phosphate + D-Glyceraldehyde 3-phosphate <=> D-Ribose 5-phosphate + D-Xylulose 5-phosphate (R01641, EC 2.2.1.1). Catalysed by transketolase: G7051_16750.
7) Sedoheptulose 7-phosphate + D-Glyceraldehyde 3-phosphate <=> D-Erythrose 4-phosphate + D-Fructose 6-phosphate. Reaction R08575.
8) D-Erythrose 4-phosphate + D-Xylulose 5-phosphate <=> D-Fructose 6-phosphate + D-Glyceraldehyde 3-phosphate. D-Fructose 6-phosphate + D-Glyceraldehyde 3-phosphate <=> D-Erythrose 4-phosphate + D-Xylulose 5-phosphate (R01067, EC 2.2.1.1). Catalysed by transketolase: G7051_16750.
9) D-Fructose 6-phosphate <=> alpha-D-Glucose 6-phosphate. alpha-D-Glucose 6-phosphate <=> D-Fructose 6-phosphate (R13199, EC 5.3.1.9). Catalysed by glucose-6-phosphate isomerase: G7051_02935.
10) alpha-D-Glucose 6-phosphate <=> beta-D-Glucose 6-phosphate (R02739, EC 5.3.1.9). Catalysed by glucose-6-phosphate isomerase: G7051_02935.

[Reaction sequence 3 (genes listed for only part of it)]
1) D-Ribulose 5-phosphate + Formaldehyde <=> D-arabino-Hex-3-ulose 6-phosphate. Reaction R05338.
2) D-arabino-Hex-3-ulose 6-phosphate <=> D-Fructose 6-phosphate. Reaction R05339.
3) D-Fructose 6-phosphate => D-Fructose 1,6-bisphosphate. ATP + D-Fructose 6-phosphate <=> ADP + D-Fructose 1,6-bisphosphate (R00756, EC 2.7.1.11). Catalysed by 6-phosphofructokinase 1: pfkA (G7051_13405).
4) D-Fructose 1,6-bisphosphate <=> D-Glyceraldehyde 3-phosphate. D-Fructose 1,6-bisphosphate <=> Glycerone phosphate + D-Glyceraldehyde 3-phosphate (R01068, EC 4.1.2.13). Catalysed by fructose-bisphosphate aldolase, class II: G7051_14050; fructose-bisphosphate aldolase, class I: G7051_15160.

[Further reactions]
- 2-Dehydro-3-deoxy-6-phospho-D-gluconate <=> D-Glyceraldehyde 3-phosphate + Pyruvate (R05605, EC 4.1.2.14). Catalysed by 2-dehydro-3-deoxyphosphogluconate aldolase / (4S)-4-hydroxy-2-oxoglutarate aldolase: G7051_02740, G7051_15250.
- D-Ribose 5-phosphate <=> 5-Phospho-alpha-D-ribose 1-diphosphate. ATP + D-Ribose 5-phosphate <=> AMP + 5-Phospho-alpha-D-ribose 1-diphosphate (R01049, EC 2.7.6.1). Catalysed by ribose-phosphate pyrophosphokinase: G7051_09930.
- 2-Dehydro-3-deoxy-D-gluconate => 2-Dehydro-3-deoxy-6-phospho-D-gluconate. ATP + 2-Dehydro-3-deoxy-D-gluconate <=> ADP + 2-Dehydro-3-deoxy-6-phospho-D-gluconate (R01541, EC 2.7.1.45). Catalysed by 2-dehydro-3-deoxygluconokinase: G7051_02730, G7051_15245.
- D-Fructose 6-phosphate <=> D-Fructose 1,6-bisphosphate. Diphosphate + D-Fructose 6-phosphate <=> Orthophosphate + D-Fructose 1,6-bisphosphate (R00764, EC 2.7.1.90). Catalysed by diphosphate-dependent phosphofructokinase: G7051_16495.
- D-Fructose 1,6-bisphosphate => D-Fructose 6-phosphate. D-Fructose 1,6-bisphosphate + H2O <=> D-Fructose 6-phosphate + Orthophosphate (R00762, EC 3.1.3.11). Catalysed by fructose-1,6-bisphosphatase I: fbp (G7051_15760).
- alpha-D-Glucose 6-phosphate <=> beta-D-Fructose 6-phosphate (R02740, EC 5.3.1.9). Catalysed by glucose-6-phosphate isomerase: G7051_02935.
- D-Glucono-1,5-lactone => D-Gluconic acid. D-Glucono-1,5-lactone + H2O <=> D-Gluconic acid (R01519, EC 3.1.1.17). Catalysed by gluconolactonase: G7051_01735.
- alpha-D-Ribose 1-phosphate <=> D-Ribose 5-phosphate (R01057, EC 5.4.2.2). Catalysed by phosphoglucomutase: G7051_15745.
- 2-Deoxy-D-ribose 5-phosphate <=> D-Glyceraldehyde 3-phosphate. 2-Deoxy-D-ribose 5-phosphate <=> D-Glyceraldehyde 3-phosphate + Acetaldehyde (R01066, EC 4.1.2.4). Catalysed by deoxyribose-phosphate aldolase: deoC (G7051_07170).

The pathway described above: Pentose phosphate pathway - Dysgonomonas sp. HDW5B
KEGG pathway dyh00030
Class: Metabolism > Carbohydrate metabolism

[Modules complete in this genome]
- PRPP biosynthesis, ribose-5P => PRPP (M00005)
- Pentose phosphate pathway, oxidative phase, glucose-6P => ribulose-5P (M00006)
- Galacturonate degradation, bacteria, galacturonate => pyruvate + glyceraldehyde-3P (M00631)
